glycolate and glyoxylate degradation I in an organism or community that the file does not name
Subsystem of L_lactis_310 (DriesClose/Validation-PaRMMoSaHN), a genome-scale metabolic model of an organism or community that the file does not name. It holds 6 reactions and 5 genes.

- Glycolate + Ubiquinone-8 => Glyoxalate + Ubiquinol-8 in the cytosol. Glycolate oxidase (EC 1.1.99.14), no gene assigned.
- H+ + 2 Glyoxalate => CO2 + Tartronate semialdehyde in the cytosol. glyoxylate carboxy-lyase (dimerizing; tartronate-semialdehyde-forming) (EC 4.1.1.47), encoded by MAHDIM_06735 or MAHDIM_06895 or MAHDIM_11745.
- H+ + Tartronate semialdehyde + NADH => NAD + Glycerate in the cytosol. (R)-Glycerate:NAD+ oxidoreductase (EC 1.1.1.60), encoded by MAHDIM_12565.
- ATP + Glycerate => H+ + ADP + 2-Phospho-D-glycerate in the cytosol. ATP:(R)-glycerate 2-phosphotransferase (EC 2.7.1.31), encoded by MAHDIM_05030.
- H+ + Tartronate semialdehyde + NADPH => NADP + Glycerate in the cytosol. (R)-Glycerate:NADP+ oxidoreductase (EC 1.1.1.60), encoded by MAHDIM_12565.
- H+ + FAD + Glycolate => Glyoxalate + FADH2 in the cytosol. Glycolate:(FAD) 2-oxidoreductase (EC 1.1.99.14), no gene assigned.

Genes: MAHDIM_06735, MAHDIM_06895, MAHDIM_11745, MAHDIM_12565, MAHDIM_05030